ModelinRefCondition_btn (SystemsBioinformatics/cbmpy): Porphyrin and chlorophyll metabolism
Organism: an organism or community that the file does not name
19 reactions.
The model file names no subsystems; reactions are grouped by the subsystem or pathway that their identifiers have in BiGG, VMH, KEGG or MetaCyc, so a group may be only a fragment of its pathway.

1. precorrin-6A reductase (PC6AR), EC 1.3.1.54
   H+ + Nicotinamide adenine dinucleotide phosphate - reduced + Precorrin 6A -> Nicotinamide adenine dinucleotide phosphate + Precorrin 6B  (cytosol)

2. precorrin-6Y C5,15-methyltransferase (decarboxylating) (PC6YM), EC 2.1.1.132
   2 S-Adenosyl-L-methionine + Precorrin 6B -> 2 H+ + CO2 + 2 S-Adenosyl-L-homocysteine + Precorrin 8  (cytosol)

3. Hydrogenobyrinate  <=> Hydrogenobyrinate a,c diamide (R05224)
   2 ATP + H2O + 2 L-Glutamine + Reduced ferredoxin + Hydrogenobyrinate -> 2 ADP + H+ + Diphosphate + 2 L-Glutamate + Oxidized ferredoxin + Hydrogenobyrinate a,c diamide  (cytosol)

4. chlorophyll a synthase (CHPHYS), EC 2.5.1.62
   H+ + Chlorophyllide a + Phytyl diphosphate -> Diphosphate + Chlorophyll a  (cytosol)

5. precorrin-2 C20-methyltransferase (PC20M), EC 2.1.1.130
   S-Adenosyl-L-methionine + dihydrosirohydrochlorin -> H+ + S-Adenosyl-L-homocysteine + Precorrin 3 A  (cytosol)

6. Precorrin 3A + Oxygen <=> Precorrin 3B (R05217)
   H+ + 0.5 O2 + Precorrin 3 A -> Precorrin 3B  (cytosol)

7. precorrin-3B C17-methyltransferase (PC17M), EC 2.1.1.131
   S-Adenosyl-L-methionine + Precorrin 3B -> 3 H+ + S-Adenosyl-L-homocysteine + Precorrin 4  (cytosol)

8. precorrin-4 C11-methyltransferase (PC11M), EC 2.1.1.133
   S-Adenosyl-L-methionine + Precorrin 4 -> H+ + S-Adenosyl-L-homocysteine + Precorrin 5  (cytosol)

9. cob(I)yrinic acid a,c-diamide adenosyltransferase (CYRDAAT), EC 2.5.1.17
   ATP + H+ + Cob(I)yrinate a,c diamide -> Adenosyl cobyrinate diamide + Inorganic triphosphate  (cytosol)

10. uroporphyrinogen decarboxylase (uroporphyrinogen I) (UPPDC2), EC 4.1.1.37
   4 H+ + Uroporphyrinogen I -> 4 CO2 + Coproporphyrinogen I  (cytosol)

11. Mg-protoporphyrin IX magnesium-lyase (MPML), EC 6.6.1.1
   ATP + H2O + Protoporphyrin + magnesium <-> ADP + 3 H+ + Phosphate + Magnesium protoporphyrin  (cytosol)

12. S-adenosyl-L-methionine_magnesium-protoporphyrin-IX O-methyltransferase (MPOMT), EC 2.1.1.11
   S-Adenosyl-L-methionine + Magnesium protoporphyrin -> S-Adenosyl-L-homocysteine + Magnesium protoporphyrin monomethyl ester  (cytosol)

13. magnesium-protoporphyrin-IX 13-monomethyl ester,NADPH_h2o oxidoreductase (hydroxylating) (MPOMC2)
   H2O + Nicotinamide adenine dinucleotide phosphate + Magnesium protoporphyrin monomethyl ester -> H+ + Nicotinamide adenine dinucleotide phosphate - reduced + 13(1)-Hydroxy-magnesium-protoporphyrin IX 13-monomethyl ester  (cytosol)

14. magnesium-protoporphyrin-IX 13-monomethyl ester,NADPH_oxygen oxidoreductase (hydroxylating) (MPOMMM), EC 1.14.13.81
   H+ + O2 + Nicotinamide adenine dinucleotide phosphate - reduced + 13(1)-Hydroxy-magnesium-protoporphyrin IX 13-monomethyl ester -> 2 H2O + Nicotinamide adenine dinucleotide phosphate + 13(1)-Oxo-magnesium-protoporphyrin IX 13-monomethyl ester  (cytosol)

15. magnesium-protoporphyrin-IX 13-monomethyl ester NADPH_oxygen oxidoreductase (hydroxylating) (MPOMOR), EC 1.14.13.81
   H+ + O2 + Nicotinamide adenine dinucleotide phosphate - reduced + 13(1)-Oxo-magnesium-protoporphyrin IX 13-monomethyl ester -> 2 H2O + Nicotinamide adenine dinucleotide phosphate + Divinylprotochlorophyllide  (cytosol)

16. divinyl protochlorophyllide a 8-vinyl-reductase (DVOCHR), EC 1.3.1.75
   H+ + Nicotinamide adenine dinucleotide phosphate - reduced + Divinylprotochlorophyllide -> Nicotinamide adenine dinucleotide phosphate + Protochlorophyllide  (cytosol)

17. magnesium-protoporphyrin-IX 13-monomethyl ester,NADPH (MPOMOR2)
   Nicotinamide adenine dinucleotide phosphate + 13(1)-Oxo-magnesium-protoporphyrin IX 13-monomethyl ester -> H+ + Nicotinamide adenine dinucleotide phosphate - reduced + Divinylprotochlorophyllide  (cytosol)

18. magnesium-protoporphyrin-IX 13-monomethyl ester,NADPH (MPOMMM2)
   Nicotinamide adenine dinucleotide phosphate + 13(1)-Hydroxy-magnesium-protoporphyrin IX 13-monomethyl ester -> H+ + Nicotinamide adenine dinucleotide phosphate - reduced + 13(1)-Oxo-magnesium-protoporphyrin IX 13-monomethyl ester  (cytosol)

19. magnesium-protoporphyrin-IX 13-monomethyl ester,NADPH_oxygen oxidoreductase (hydroxylating) (MPOMC1), EC 1.14.13.81
   H+ + O2 + Nicotinamide adenine dinucleotide phosphate - reduced + Magnesium protoporphyrin monomethyl ester -> H2O + Nicotinamide adenine dinucleotide phosphate + 13(1)-Hydroxy-magnesium-protoporphyrin IX 13-monomethyl ester  (cytosol)